Model Exported from COBRA Toolbox (hongzhonglu/yeast_GEM_multi_omics_analysis): Oxidative phosphorylation
Organism: Saccharomyces cerevisiae S288C
11 reactions and 54 genes.

1. ATP synthase
   ADP + 3 H+ + phosphate -> ATP + 2 H+ + H2O  (cytoplasm)
   Genes: ATP8 [Q0080] and ATP6 [Q0085] and OLI1 [Q0130] and ATP1 [YBL099W] and ATP3 [YBR039W] and ATP16 [YDL004W] and ATP5 [YDR298C] and ATP17 [YDR377W] and ATP2 [YJR121W] and ATP7 [YKL016C] and ATP14 [YLR295C] and ATP18 [YML081C-A] and ATP4 [YPL078C] and ATP15 [YPL271W] and TIM11 [YDR322C-A] and ATP20 [YPR020W] and ATP19 [YOL077W-A]

2. inorganic diphosphatase
   diphosphate + H2O -> H+ + 2 phosphate  (cytoplasm)
   Genes: IPP1 [YBR011C]

3. inorganic diphosphatase
   diphosphate + H2O -> H+ + 2 phosphate  (cytoplasm)
   Genes: PPA2 [YMR267W]

4. NADH dehydrogenase, cytosolic/mitochondrial
   H+ + NADH + ubiquinone-6 -> NAD + ubiquinol-6  (cytoplasm)
   Genes: NDE2 [YDL085W] or NDE1 [YMR145C]

5. NADH:ubiquinone oxidoreductase
   H+ + NADH + ubiquinone-6 -> NAD + ubiquinol-6  (cytoplasm)
   Genes: NDI1 [YML120C]

6. polyphosphate phosphohydrolase, v
   H2O + polyphosphate <-> H+ + 2 phosphate  (cytoplasm)
   Genes: PPX1 [YHR201C] or PPN1 [YDR452W]
   Note: Volatile esters and polyphosphate curation (PR #337)

7. polyphosphate phosphohydrolase, m
   H2O + polyphosphate <-> H+ + 2 phosphate  (cytoplasm)
   Genes: PPX1 [YHR201C] or PPN1 [YDR452W]
   Note: Volatile esters and polyphosphate curation (PR #337)

8. polyphosphate phosphohydrolase, n
   H2O + polyphosphate <-> H+ + 2 phosphate  (cytoplasm)
   Genes: PPX1 [YHR201C] or PPN1 [YDR452W]
   Note: Volatile esters and polyphosphate curation (PR #337)

9. ferrocytochrome-c:oxygen oxidoreductase
   ferrocytochrome c + 1.266 H+ + 0.25 oxygen -> ferricytochrome c + 0.633 H+ + 0.5 H2O  (cytoplasm)
   Genes: (COX1 [Q0045] and COX2 [Q0250] and COX3 [Q0275] and COX9 [YDL067C] and CYC7 [YEL039C] and COX4 [YGL187C] and COX13 [YGL191W] and COX6 [YHR051W] and COX5B [YIL111W] and COX12 [YLR038C] and COX8 [YLR395C] and COX7 [YMR256C]) or (COX1 [Q0045] and COX2 [Q0250] and COX3 [Q0275] and COX9 [YDL067C] and CYC7 [YEL039C] and COX4 [YGL187C] and COX13 [YGL191W] and COX6 [YHR051W] and COX12 [YLR038C] and COX8 [YLR395C] and COX7 [YMR256C] and COX5A [YNL052W]) or (COX1 [Q0045] and COX2 [Q0250] and COX3 [Q0275] and COX9 [YDL067C] and COX4 [YGL187C] and COX13 [YGL191W] and COX6 [YHR051W] and COX5B [YIL111W] and CYC1 [YJR048W] and COX12 [YLR038C] and COX8 [YLR395C] and COX7 [YMR256C]) or (COX1 [Q0045] and COX2 [Q0250] and COX3 [Q0275] and COX9 [YDL067C] and COX4 [YGL187C] and COX13 [YGL191W] and COX6 [YHR051W] and CYC1 [YJR048W] and COX12 [YLR038C] and COX8 [YLR395C] and COX7 [YMR256C] and COX5A [YNL052W]) or (COX1 [Q0045] and COX2 [Q0250] and COX3 [Q0275] and COX9 [YDL067C] and COX23 [YHR116W] and COX20 [YDR231C] and COX18 [YGR062C] and COX16 [YJL003W] and COX11 [YPL132W] and COX19 [YLL018C-A])
   Note: MetaNetX ID curated (PR #220)

10. ubiquinol:ferricytochrome c reductase
   2 ferricytochrome c + 1.266 H+ + ubiquinol-6 -> 2 ferrocytochrome c + 2.532 H+ + ubiquinone-6  (cytoplasm)
   Genes: (COB [Q0105] and COR1 [YBL045C] and QCR7 [YDR529C] and RIP1 [YEL024W] and CYC7 [YEL039C] and QCR6 [YFR033C] and QCR9 [YGR183C] and QCR10 [YHR001W-A] and QCR8 [YJL166W] and CYT1 [YOR065W] and QCR2 [YPR191W]) or (COB [Q0105] and COR1 [YBL045C] and QCR7 [YDR529C] and RIP1 [YEL024W] and QCR6 [YFR033C] and QCR9 [YGR183C] and QCR10 [YHR001W-A] and QCR8 [YJL166W] and CYC1 [YJR048W] and CYT1 [YOR065W] and QCR2 [YPR191W])

11. thiosulfate:ferricytochrome-c oxidoreductase
   2 ferricytochrome c + 2 thiosulfate <-> 2 ferrocytochrome c + tetrathionate  (cytoplasm)
   Note: added after the Biolog update (PR #149); R00029;tetrathionate_S Source | MetaNetX ID curated (PR #220) | KEGG ID curated (PR #220) | model.S(2597,3743) curated (PR #222) | model.S(2598,3743) curated (PR #222)